A KEGG organism pathway
Organism: Zymoseptoria tritici (Eukaryotes > Fungi > Ascomycetes > Dothideomycetes) (part 10 of 11)
The steps and any description are KEGG's general ones. This genome's genes are matched to them by orthology.

## Further reactions
* 1-Alkyl-2-acylglycerol <=> 1-Alkyl-2-acylglycerophosphoethanolamine. CDP-ethanolamine + 1-Alkyl-2-acylglycerol <=> CMP + 1-Alkyl-2-acylglycerophosphoethanolamine (R06364, EC 2.7.8.1). Catalysed by ethanolaminephosphotransferase: MYCGRDRAFT_111641, MYCGRDRAFT_72446.
* sn-Glycerol 3-phosphate <=> Glycerol. sn-Glycerol 3-phosphate + H2O <=> Glycerol + Orthophosphate (R00841, EC 3.1.3.21). Catalysed by glycerol-1-phosphatase: MYCGRDRAFT_35120.
* sn-Glycerol 3-phosphate <=> Glycerone phosphate. sn-Glycerol 3-phosphate + NAD+ <=> Glycerone phosphate + NADH + H+ (R00842, EC 1.1.1.8). Catalysed by glycerol-3-phosphate dehydrogenase (NAD+): MYCGRDRAFT_110147.
* sn-Glycerol 3-phosphate <=> Glycerol. ATP + Glycerol <=> ADP + sn-Glycerol 3-phosphate (R00847, EC 2.7.1.30). Catalysed by glycerol kinase: MYCGRDRAFT_108567, MYCGRDRAFT_85027.
* sn-Glycerol 3-phosphate <=> Glycerone phosphate. sn-Glycerol 3-phosphate + FAD <=> Glycerone phosphate + FADH2 (R00848, EC 1.1.5.3). Catalysed by glycerol-3-phosphate dehydrogenase: MYCGRDRAFT_77377.
* 1-Acyl-sn-glycerol 3-phosphate <=> Acylglycerone phosphate. 1-Acyl-sn-glycerol 3-phosphate + NADP+ <=> Acylglycerone phosphate + NADPH + H+ (R02756, EC 1.1.1.101). Catalysed by 1-acylglycerone phosphate reductase: MYCGRDRAFT_32734, MYCGRDRAFT_57585, MYCGRDRAFT_94547.
* O-Alkylglycerone phosphate <=> 1-Alkyl-sn-glycero-3-phosphate. 1-Alkyl-sn-glycero-3-phosphate + NADP+ <=> O-Alkylglycerone phosphate + NADPH + H+ (R04360, EC 1.1.1.101). Catalysed by 1-acylglycerone phosphate reductase: MYCGRDRAFT_32734, MYCGRDRAFT_57585, MYCGRDRAFT_94547.
* 2-Acetyl-1-alkyl-sn-glycero-3-phosphocholine <=> 1-Organyl-2-lyso-sn-glycero-3-phosphocholine. Acetyl-CoA + 1-Organyl-2-lyso-sn-glycero-3-phosphocholine <=> CoA + 2-Acetyl-1-alkyl-sn-glycero-3-phosphocholine (R03437, EC 2.3.1.67). Catalysed by lysophospholipid acyltransferase: MYCGRDRAFT_74592.
* 1-Organyl-2-lyso-sn-glycero-3-phosphocholine <=> 1-Radyl-2-acyl-sn-glycero-3-phosphocholine. 1-Radyl-2-acyl-sn-glycero-3-phosphocholine + H2O <=> 1-Organyl-2-lyso-sn-glycero-3-phosphocholine + Carboxylate (R07387, EC 3.1.1.4). Catalysed by TAG lipase / steryl ester hydrolase / phospholipase A2 / LPA acyltransferase: MYCGRDRAFT_86046; cytosolic phospholipase A2: MYCGRDRAFT_11011.
* 2-Acetyl-1-alkyl-sn-glycero-3-phosphocholine <=> 1-Organyl-2-lyso-sn-glycero-3-phosphocholine. 2-Acetyl-1-alkyl-sn-glycero-3-phosphocholine + H2O <=> 1-Organyl-2-lyso-sn-glycero-3-phosphocholine + Acetate (R04452, EC 3.1.1.47). Catalysed by platelet-activating factor acetylhydrolase: MYCGRDRAFT_58295, MYCGRDRAFT_65177; platelet-activating factor acetylhydrolase IB subunit alpha: MYCGRDRAFT_69971.
* 1,2-Diacyl-sn-glycerol <=> Triacylglycerol. Phospholipid + 1,2-Diacyl-sn-glycerol <=> Lysophospholipid + Triacylglycerol (R05333, EC 2.3.1.158). Catalysed by phospholipid:diacylglycerol acyltransferase: MYCGRDRAFT_73528.
* 1,2-Diacyl-sn-glycerol <=> Phosphatidate. CTP + 1,2-Diacyl-sn-glycerol <=> CDP + Phosphatidate (R09944, EC 2.7.1.174). Catalysed by diacylglycerol kinase (CTP): MYCGRDRAFT_34966.
* cis-4-Hydroxy-D-proline <=> 1-Pyrroline-4-hydroxy-2-carboxylate. cis-4-Hydroxy-D-proline + Oxygen <=> 1-Pyrroline-4-hydroxy-2-carboxylate + Hydrogen peroxide (R04221, EC 1.4.3.3). Catalysed by D-amino-acid oxidase: MYCGRDRAFT_108629, MYCGRDRAFT_62699.
* 1-Aminocyclopropane-1-carboxylate <=> 2-Oxobutanoate. 1-Aminocyclopropane-1-carboxylate + H2O <=> 2-Oxobutanoate + Ammonia (R00997, EC 3.5.99.7). Catalysed by 1-aminocyclopropane-1-carboxylate deaminase: MYCGRDRAFT_77930.
* Ethylene oxide <=> Ethylene glycol. Ethylene oxide + H2O <=> Ethylene glycol (R05842, EC 3.3.2.10). Catalysed by soluble epoxide hydrolase / lipid-phosphate phosphatase: MYCGRDRAFT_101398, MYCGRDRAFT_45185, MYCGRDRAFT_67922, MYCGRDRAFT_69862, MYCGRDRAFT_74004.
* Methanol <=> Formaldehyde. Methanol + Oxygen <=> Formaldehyde + Hydrogen peroxide (R00608, EC 1.1.3.13). Catalysed by alcohol oxidase: MYCGRDRAFT_67933, MYCGRDRAFT_72883.
* Phytic acid <=> 1-Diphosinositol pentakisphosphate. ATP + Phytic acid <=> ADP + 1-Diphosinositol pentakisphosphate (R05799, EC 2.7.4.24). Catalysed by inositol-hexakisphosphate/diphosphoinositol-pentakisphosphate 1-kinase: MYCGRDRAFT_37885.
* 1-Diphosinositol pentakisphosphate <=> 1D-myo-Inositol 1,5-bis(diphosphate) 2,3,4,6-tetrakisphosphate. ATP + 1-Diphosinositol pentakisphosphate <=> ADP + 1D-myo-Inositol 1,5-bis(diphosphate) 2,3,4,6-tetrakisphosphate (R10548, EC 2.7.4.21). Catalysed by inositol-hexakisphosphate 5-kinase: MYCGRDRAFT_95859.
* Phytic acid <=> 5-PP-InsP5. ATP + Phytic acid <=> ADP + 5-PP-InsP5 (R09087, EC 2.7.4.21). Catalysed by inositol-hexakisphosphate 5-kinase: MYCGRDRAFT_95859.
* 5-PP-InsP5 <=> 1D-myo-Inositol 1,5-bis(diphosphate) 2,3,4,6-tetrakisphosphate. ATP + 5-PP-InsP5 <=> ADP + 1D-myo-Inositol 1,5-bis(diphosphate) 2,3,4,6-tetrakisphosphate (R08964, EC 2.7.4.24). Catalysed by inositol-hexakisphosphate/diphosphoinositol-pentakisphosphate 1-kinase: MYCGRDRAFT_37885.
* Lactosylceramide <=> Globotriaosylceramide. H2O + Globotriaosylceramide <=> D-Galactose + Lactosylceramide (R05961, EC 3.2.1.22). Catalysed by alpha-galactosidase: MgMEL1, GHY.
* Globotriaosylceramide <=> Globoside. H2O + Globoside <=> N-Acetyl-D-galactosamine + Globotriaosylceramide (R05963, EC 3.2.1.52). Catalysed by hexosaminidase: NAG1.
* GM3 <=> GM2. GM2 + H2O <=> GM3 + N-Acetyl-D-galactosamine (R06004, EC 3.2.1.52). Catalysed by hexosaminidase: NAG1.
* Pectate <=> 4-(4-Deoxy-alpha-D-gluc-4-enuronosyl)-D-galacturonate. Pectate <=> 4-(4-Deoxy-alpha-D-gluc-4-enuronosyl)-D-galacturonate + Pectate (R02361, EC 4.2.2.2). Catalysed by pectate lyase: MgPel2 (MYCGRDRAFT_42327), MgPel3 (MYCGRDRAFT_85457); pectate lyase: PEL1 (MYCGRDRAFT_16201).
* Phosphatidylethanolamine <=> Phosphatidate. Phosphatidylethanolamine + H2O <=> Ethanolamine + Phosphatidate (R02051, EC 3.1.4.4). Catalysed by phospholipase D1/2: MYCGRDRAFT_35527, MYCGRDRAFT_48706, MgPLD1.
* CDP-diacylglycerol <=> Phosphatidylglycerophosphate. CDP-diacylglycerol + sn-Glycerol 3-phosphate <=> CMP + Phosphatidylglycerophosphate (R01801, EC 2.7.8.5). Catalysed by CDP-diacylglycerol---glycerol-3-phosphate 3-phosphatidyltransferase: MYCGRDRAFT_45693.
* Phosphatidylglycerophosphate <=> Phosphatidylglycerol. Phosphatidylglycerophosphate + H2O <=> Phosphatidylglycerol + Orthophosphate (R02029, EC 3.1.3.27). Catalysed by phosphatidylglycerophosphatase: MYCGRDRAFT_55823.
* CDP-diacylglycerol + Phosphatidylglycerol <=> Cardiolipin. Phosphatidylglycerol + CDP-diacylglycerol <=> Cardiolipin + CMP (R02030, EC 2.7.8.41). Catalysed by cardiolipin synthase (CMP-forming): MYCGRDRAFT_27012.
* D-Glucose 6-phosphate <=> D-Glucose. ATP + D-Glucose <=> ADP + D-Glucose 6-phosphate (R00299, EC 2.7.1.1). Catalysed by hexokinase: HKX1, HKX2, GLK1.
* D-Glucose 6-phosphate <=> D-Fructose 6-phosphate (R00771, EC 5.3.1.9). Catalysed by glucose-6-phosphate isomerase: PGI.
* D-Glucose 6-phosphate <=> 1D-myo-Inositol 3-phosphate (R07324, EC 5.5.1.4). Catalysed by myo-inositol-1-phosphate synthase: MgINO1 (MYCGRDRAFT_107427).
* D-Ornithine <=> 5-Amino-2-oxopentanoic acid. D-Ornithine + H2O + Oxygen <=> 5-Amino-2-oxopentanoic acid + Ammonia + Hydrogen peroxide (R02457, EC 1.4.3.3). Catalysed by D-amino-acid oxidase: MYCGRDRAFT_108629, MYCGRDRAFT_62699.
* D-Ornithine <=> D-Arginine. D-Arginine + H2O <=> D-Ornithine + Urea (R02458, EC 3.5.3.10). Catalysed by guanidinobutyrase / D-arginase: MYCGRDRAFT_31949, MYCGRDRAFT_33113, MYCGRDRAFT_67048.
* Lactosylceramide <=> Glucosylceramide. Lactosylceramide + H2O <=> Glucosylceramide + D-Galactose (R03355, EC 3.2.1.23). Catalysed by beta-galactosidase: MYCGRDRAFT_51250, MgLAC2, MgLAC4.
* Lactosylceramide sulfate <=> Gangliotriaosylceramide-II3 sulfate. Gangliotriaosylceramide-II3 sulfate + H2O <=> Lactosylceramide sulfate + N-Acetyl-D-galactosamine (R12963, EC 3.2.1.52). Catalysed by hexosaminidase: NAG1.
* Glutathione <=> Cys-Gly. Glutathione + H2O <=> Cys-Gly + L-Glutamate (R00494, EC 3.4.19.13). Catalysed by gamma-glutamyltranspeptidase / glutathione hydrolase: MYCGRDRAFT_45394, MYCGRDRAFT_65045.
* Cys-Gly <=> Glycine + L-Cysteine. Cys-Gly + H2O <=> L-Cysteine + Glycine (R00899, EC 3.4.13.-). Catalysed by Cys-Gly metallodipeptidase DUG1: MYCGRDRAFT_65568.
* Glutathione <=> (5-L-Glutamyl)-L-amino acid. Glutathione + L-Amino acid <=> Cys-Gly + (5-L-Glutamyl)-L-amino acid (R01262, EC 2.3.2.2). Catalysed by gamma-glutamyltranspeptidase / glutathione hydrolase: MYCGRDRAFT_45394, MYCGRDRAFT_65045.
* Glutathione <=> R-S-Glutathione. RX + Glutathione <=> Halide + R-S-Glutathione (R03522, EC 2.5.1.18). Catalysed by glutathione S-transferase: MYCGRDRAFT_100257, MYCGRDRAFT_100643, MYCGRDRAFT_102530, MYCGRDRAFT_103202, MYCGRDRAFT_103891, MYCGRDRAFT_105101, MYCGRDRAFT_105887, MYCGRDRAFT_108479, MYCGRDRAFT_31926, MYCGRDRAFT_33235, MYCGRDRAFT_43227, MYCGRDRAFT_48689, MYCGRDRAFT_69648, MYCGRDRAFT_80402, MYCGRDRAFT_86002.
* R-S-Glutathione <=> R-S-Cysteinylglycine. R-S-Glutathione + H2O <=> R-S-Cysteinylglycine + L-Glutamate (R03916, EC 2.3.2.2). Catalysed by gamma-glutamyltranspeptidase / glutathione hydrolase: MYCGRDRAFT_45394, MYCGRDRAFT_65045.
* R-S-Cysteinylglycine <=> S-Substituted L-cysteine. R-S-Cysteinylglycine + H2O <=> S-Substituted L-cysteine + Glycine (R04951, EC 3.4.13.-). Catalysed by Cys-Gly metallodipeptidase DUG1: MYCGRDRAFT_65568.
* Glutathione disulfide <=> Glutathione. 2 Glutathione + NADP+ <=> Glutathione disulfide + NADPH + H+ (R00115, EC 1.8.1.7). Catalysed by glutathione reductase (NADPH): MYCGRDRAFT_106278.
* Glutathione <=> 5-Oxoproline + Cys-Gly. Glutathione <=> Cys-Gly + 5-Oxoproline (R11861, EC 4.3.2.7). Catalysed by glutathione-specific gamma-glutamylcyclotransferase: MYCGRDRAFT_71535.
* Glutathione disulfide <=> Glutathione. 2 Glutathione + ROOH <=> Glutathione disulfide + H2O + ROH (R12578, EC 1.11.1.27). Catalysed by glutaredoxin/glutathione-dependent peroxiredoxin: MYCGRDRAFT_71387, MYCGRDRAFT_98385.
* Dolichyl diphosphate <=> Dolichyl phosphate. Dolichyl diphosphate + H2O <=> Dolichyl phosphate + Orthophosphate (R01004, EC 3.6.1.43). Catalysed by dolichyldiphosphatase: MYCGRDRAFT_68989.
* Nitroalkane <=> Nitrite. Ethylnitronate + Oxygen + Reduced FMN <=> Acetaldehyde + Nitrite + FMN + H2O (R00025, EC 1.13.12.16). Catalysed by nitronate monooxygenase: MYCGRDRAFT_110271, MYCGRDRAFT_70263, MYCGRDRAFT_86766.
* Peptide <=> L-Proline. Peptide + H2O <=> L-Proline + Peptide (R00135, EC 3.4.11.5). Catalysed by proline iminopeptidase: MYCGRDRAFT_111572.
* P1,P3-Bis(5'-adenosyl) triphosphate <=> ADP. P1,P3-Bis(5'-adenosyl) triphosphate + H2O <=> ADP + AMP (R00187, EC 3.6.1.29). Catalysed by bis(5'-adenosyl)-triphosphatase: MYCGRDRAFT_93237.
* 4-Hydroxy-2-oxoglutarate <=> Glyoxylate. 4-Hydroxy-2-oxoglutarate <=> Pyruvate + Glyoxylate (R00470, EC 4.1.3.16). Catalysed by 4-hydroxy-2-oxoglutarate aldolase: MYCGRDRAFT_66153.
* L-Asparagine <=> L-Aspartate. L-Asparagine + H2O <=> L-Aspartate + Ammonia (R00485, EC 3.5.1.1). Catalysed by L-asparaginase: MYCGRDRAFT_40961, MYCGRDRAFT_73621.
* Formamide <=> Ammonia. Formamide + H2O <=> Formate + Ammonia (R00524, EC 3.5.1.49). Catalysed by formamidase: MYCGRDRAFT_100493.
* Nitrile <=> Ammonia. Nitrile + 2 H2O <=> Carboxylate + Ammonia (R00540, EC 3.5.5.1). Catalysed by nitrilase: MYCGRDRAFT_43922, MYCGRDRAFT_69881.
* L-Asparagine <=> L-Aspartate. ATP + L-Aspartate + L-Glutamine + H2O <=> AMP + Diphosphate + L-Asparagine + L-Glutamate (R00578, EC 6.3.5.4). Catalysed by asparagine synthase (glutamine-hydrolysing): MYCGRDRAFT_77269.
* ITP <=> IDP. ITP + H2O <=> IDP + Orthophosphate (R00719, EC 3.6.1.5). Catalysed by Golgi apyrase: MYCGRDRAFT_101192.
* IDP <=> IMP. IDP + H2O <=> IMP + Orthophosphate (R00961, EC 3.6.1.5). Catalysed by Golgi apyrase: MYCGRDRAFT_101192.
* ITP <=> IMP. ITP + H2O <=> IMP + Diphosphate (R00720, EC 3.6.1.66). Catalysed by XTP/dITP diphosphohydrolase: MYCGRDRAFT_46304.
* ITP <=> IDP. ATP + IDP <=> ADP + ITP (R00722, EC 2.7.4.6). Catalysed by nucleoside-diphosphate kinase: MYCGRDRAFT_95071.
* Ethanol <=> Acetaldehyde. Ethanol + NADP+ <=> Acetaldehyde + NADPH + H+ (R00746, EC 1.1.1.2). Catalysed by alcohol dehydrogenase (NADP+): MYCGRDRAFT_102276, MYCGRDRAFT_102842, MYCGRDRAFT_31826, MYCGRDRAFT_32282, MYCGRDRAFT_70497, MYCGRDRAFT_86225.
* Ethanol <=> Acetaldehyde. Ethanol + NAD+ <=> Acetaldehyde + NADH + H+ (R00754, EC 1.1.1.1). Catalysed by S-(hydroxymethyl)glutathione dehydrogenase / alcohol dehydrogenase: MYCGRDRAFT_54449; alcohol dehydrogenase, propanol-preferring: MYCGRDRAFT_101210, MYCGRDRAFT_102841, MYCGRDRAFT_16721, MYCGRDRAFT_60749, MYCGRDRAFT_67342, MYCGRDRAFT_71659.
* 2-(alpha-Hydroxyethyl)thiamine diphosphate <=> Acetaldehyde. Acetaldehyde + Thiamin diphosphate <=> 2-(alpha-Hydroxyethyl)thiamine diphosphate (R00755, EC 4.1.1.1). Catalysed by pyruvate decarboxylase: PDC1 (MYCGRDRAFT_40465).
* D-Sorbitol <=> D-Fructose. D-Sorbitol + NAD+ <=> D-Fructose + NADH + H+ (R00875, EC 1.1.1.14). Catalysed by L-iditol 2-dehydrogenase: MYCGRDRAFT_98589.
* Dolichyl phosphate D-mannose <=> GDP-mannose + Dolichyl phosphate. GDP-mannose + Dolichyl phosphate <=> GDP + Dolichyl phosphate D-mannose (R01009, EC 2.4.1.83). Catalysed by dolichol-phosphate mannosyltransferase: Mg68111 (MYCGRDRAFT_67965); dolichol phosphate-mannose biosynthesis regulatory protein: MYCGRDRAFT_66624; dolichol-phosphate mannosyltransferase subunit 3: MYCGRDRAFT_37747.
* D-Ribose <=> D-Ribose 5-phosphate. ATP + D-Ribose <=> ADP + D-Ribose 5-phosphate (R01051, EC 2.7.1.15). Catalysed by ribokinase: RBK1 (MYCGRDRAFT_46160).
* ADP-ribose <=> D-Ribose 5-phosphate. ADP-ribose + H2O <=> AMP + D-Ribose 5-phosphate (R01054, EC 3.6.1.13, 3.6.1.-). Catalysed by ADP-ribose diphosphatase: MYCGRDRAFT_99704.
* Nicotinamide-beta-riboside <=> Nicotinamide. Nicotinamide-beta-riboside + H2O <=> Nicotinamide + D-Ribose (R01273, EC 3.2.2.3). Catalysed by uridine nucleosidase: MYCGRDRAFT_85716.
* 2-Oxosuccinamate <=> Oxaloacetate. 2-Oxosuccinamate + H2O <=> Oxaloacetate + Ammonia (R00348, EC 3.5.1.3). Catalysed by omega-amidase: MYCGRDRAFT_109139.
* Acyl-[acyl-carrier protein] <=> trans-2,3-Dehydroacyl-[acyl-carrier protein]. Acyl-[acyl-carrier protein] + NADP+ <=> trans-2,3-Dehydroacyl-[acyl-carrier protein] + NADPH + H+ (R01404, EC 1.3.1.-). Catalysed by fatty acid synthase subunit beta, fungi type: MYCGRDRAFT_69244; mitochondrial enoyl-[acyl-carrier protein] reductase / trans-2-enoyl-CoA reductase: MYCGRDRAFT_84372.
* Formamide <=> Hydrogen cyanide. Formamide <=> Hydrogen cyanide + H2O (R01408, EC 4.2.1.66). Catalysed by cyanide hydratase: MYCGRDRAFT_70166.
* 5-Methylcytosine <=> Thymine. 5-Methylcytosine + H2O <=> Thymine + Ammonia (R01411, EC 3.5.4.1). Catalysed by cytosine/creatinine deaminase: MYCGRDRAFT_85889.
* 1,4-beta-D-Xylan <=> D-Xylose. D-Xylose + 1,4-beta-D-Xylan <=> 1,4-beta-D-Xylan + H2O (R01433, EC 3.2.1.37). Catalysed by xylan 1,4-beta-xylosidase: MYCGRDRAFT_38178, MgXBX3 (MYCGRDRAFT_71284).
* D-Xylonate <=> 2-Dehydro-3-deoxy-D-xylonate. D-Xylonate <=> 2-Dehydro-3-deoxy-D-xylonate + H2O (R02429, EC 4.2.1.82). Catalysed by xylonate dehydratase: MYCGRDRAFT_36032.
* D-Arabinono-1,4-lactone <=> D-Arabinose. D-Arabinose + NAD+ <=> D-Arabinono-1,4-lactone + NADH + H+ (R01574, EC 1.1.1.116). Catalysed by D-arabinose 1-dehydrogenase: MYCGRDRAFT_24237.
* D-Arabinono-1,4-lactone <=> Dehydro-D-arabinono-1,4-lactone. D-Arabinono-1,4-lactone + Oxygen <=> Dehydro-D-arabinono-1,4-lactone + Hydrogen peroxide (R02715, EC 1.1.3.37). Catalysed by D-arabinono-1,4-lactone oxidase: MYCGRDRAFT_68116.
* D-Xylose <=> Xylitol. Xylitol + NADP+ <=> D-Xylose + NADPH + H+ (R01431, EC 1.1.1.307, 1.1.1.431). Catalysed by D-xylose reductase: MYCGRDRAFT_56833.
* D-Xylose <=> Xylitol. Xylitol + NAD+ <=> D-Xylose + NADH + H+ (R09477, EC 1.1.1.307, 1.1.1.430). Catalysed by D-xylose reductase: MYCGRDRAFT_56833.
* Deoxycytidine <=> dCMP. dCMP + H2O <=> Deoxycytidine + Orthophosphate (R01664, EC 3.1.3.89). Catalysed by 5'-deoxynucleotidase: MYCGRDRAFT_51582, MYCGRDRAFT_93463.
* Butanoic acid <=> Butanoyl-CoA. ATP + Butanoic acid + CoA <=> AMP + Diphosphate + Butanoyl-CoA (R01176, EC 6.2.1.2). Catalysed by medium-chain acyl-CoA synthetase: MYCGRDRAFT_86361.
* Pyridoxal <=> Pyridoxine. Pyridoxine + NADP+ <=> Pyridoxal + NADPH + H+ (R01708, EC 1.1.1.65). Catalysed by pyridoxine 4-dehydrogenase: MYCGRDRAFT_31514.
* Pyridoxal <=> Pyridoxamine. Pyridoxamine + H2O + Oxygen <=> Pyridoxal + Ammonia + Hydrogen peroxide (R01710, EC 1.4.3.5). Catalysed by pyridoxamine 5'-phosphate oxidase: MYCGRDRAFT_18217, MYCGRDRAFT_45640, MYCGRDRAFT_47531.
* Pyridoxal <=> Pyridoxine. Pyridoxine + Oxygen <=> Pyridoxal + Hydrogen peroxide (R01711, EC 1.4.3.5). Catalysed by pyridoxamine 5'-phosphate oxidase: MYCGRDRAFT_18217, MYCGRDRAFT_45640, MYCGRDRAFT_47531.
* (R)-S-Lactoylglutathione <=> (R)-Lactate. (R)-S-Lactoylglutathione + H2O <=> Glutathione + (R)-Lactate (R01736, EC 3.1.2.6). Catalysed by hydroxyacylglutathione hydrolase: MYCGRDRAFT_99122.
* O-Acetyl-L-homoserine <=> L-Homoserine. Acetyl-CoA + L-Homoserine <=> CoA + O-Acetyl-L-homoserine (R01776, EC 2.3.1.31). Catalysed by homoserine O-acetyltransferase/O-succinyltransferase: MYCGRDRAFT_69890.
* Quinate <=> 3-Dehydroquinate. Quinate + NAD+ <=> 3-Dehydroquinate + NADH + H+ (R01872, EC 1.1.1.24). Catalysed by quinate dehydrogenase: qa-3 (MYCGRDRAFT_84424).
* D-Glucosamine <=> D-Glucosamine 6-phosphate. ATP + D-Glucosamine <=> ADP + D-Glucosamine 6-phosphate (R01961, EC 2.7.1.1). Catalysed by hexokinase: HKX1, HKX2, GLK1.
* O-Acetyl-L-homoserine <=> L-Homocysteine. O-Acetyl-L-homoserine + Thiosulfate + Thioredoxin + H+ <=> L-Homocysteine + Sulfite + Thioredoxin disulfide + Acetate (R02026). Catalysed by cystathionine gamma-synthase: MYCGRDRAFT_106762, MYCGRDRAFT_87913.
* Imidazole-4-acetaldehyde <=> Imidazole-4-acetate. Imidazole-4-acetaldehyde + NAD+ + H2O <=> Imidazole-4-acetate + NADH + H+ (R04065, EC 1.2.1.3). Catalysed by aldehyde dehydrogenase (NAD+): ALD1, MYCGRDRAFT_109704, ALD2, MYCGRDRAFT_41337, ALD3.
* N-Methylhistamine <=> Methylimidazole acetaldehyde. N-Methylhistamine + H2O + Oxygen <=> Methylimidazole acetaldehyde + Ammonia + Hydrogen peroxide (R04674, EC 1.4.3.4). Catalysed by monoamine oxidase: MYCGRDRAFT_48401, MYCGRDRAFT_88816.
* D-Mannitol 1-phosphate <=> D-Fructose 6-phosphate. D-Mannitol 1-phosphate + NAD+ <=> D-Fructose 6-phosphate + NADH + H+ (R00758, EC 1.1.1.17). Catalysed by mannitol-1-phosphate 5-dehydrogenase: MYCGRDRAFT_104277.
* 5alpha-Pregnane-3,20-dione <=> Progesterone. 5alpha-Pregnane-3,20-dione + NADP+ <=> Progesterone + NADPH + H+ (R02208, EC 1.3.1.22). Catalysed by 3-oxo-5-alpha-steroid 4-dehydrogenase 3 / polyprenol reductase: MYCGRDRAFT_40170.
* Arachidonate <=> Phosphatidylcholine. Phosphatidylcholine + H2O <=> 1-Acyl-sn-glycero-3-phosphocholine + Arachidonate (R01317, EC 3.1.1.4). Catalysed by TAG lipase / steryl ester hydrolase / phospholipase A2 / LPA acyltransferase: MYCGRDRAFT_86046; cytosolic phospholipase A2: MYCGRDRAFT_11011.
* 14,15-EET <=> 14,15-DHET. 14,15-EET + H2O <=> 14,15-DHET (R07108, EC 3.3.2.10). Catalysed by soluble epoxide hydrolase / lipid-phosphate phosphatase: MYCGRDRAFT_101398, MYCGRDRAFT_45185, MYCGRDRAFT_67922, MYCGRDRAFT_69862, MYCGRDRAFT_74004.
* 11,12-EET <=> 11,12-DHET. 11,12-EET + H2O <=> 11,12-DHET (R07109, EC 3.3.2.10). Catalysed by soluble epoxide hydrolase / lipid-phosphate phosphatase: MYCGRDRAFT_101398, MYCGRDRAFT_45185, MYCGRDRAFT_67922, MYCGRDRAFT_69862, MYCGRDRAFT_74004.
* 8,9-EET <=> 8,9-DHET. 8,9-EET + H2O <=> 8,9-DHET (R07110, EC 3.3.2.10). Catalysed by soluble epoxide hydrolase / lipid-phosphate phosphatase: MYCGRDRAFT_101398, MYCGRDRAFT_45185, MYCGRDRAFT_67922, MYCGRDRAFT_69862, MYCGRDRAFT_74004.
* 5,6-EET <=> 5,6-DHET. 5,6-EET + H2O <=> 5,6-DHET (R07111, EC 3.3.2.10). Catalysed by soluble epoxide hydrolase / lipid-phosphate phosphatase: MYCGRDRAFT_101398, MYCGRDRAFT_45185, MYCGRDRAFT_67922, MYCGRDRAFT_69862, MYCGRDRAFT_74004.
* Arachidonate <=> 8(S)-HPETE. Arachidonate + Oxygen <=> 8(S)-HPETE (R07053, EC 1.13.11.-). Catalysed by arachidonate 15-lipoxygenase (second type) / 8-lipoxygenase (S-type): MYCGRDRAFT_12169.
* Nicotinamide-beta-riboside <=> Nicotinamide. Nicotinamide-beta-riboside + Orthophosphate <=> Nicotinamide + alpha-D-Ribose 1-phosphate (R02294, EC 2.4.2.1). Catalysed by purine-nucleoside phosphorylase: MYCGRDRAFT_61450.
* Nicotinamide-beta-riboside <=> Nicotinamide D-ribonucleotide. Nicotinamide D-ribonucleotide + H2O <=> Nicotinamide-beta-riboside + Orthophosphate (R02323, EC 3.1.3.-). Catalysed by IMP and pyridine-specific 5'-nucleotidase: MYCGRDRAFT_56200; pyrimidine and pyridine-specific 5'-nucleotidase: MYCGRDRAFT_111064.
* Nicotinamide D-ribonucleotide <=> NAD+. NAD+ + H2O <=> AMP + Nicotinamide D-ribonucleotide (R00103, EC 3.6.1.22). Catalysed by NAD+ diphosphatase: MYCGRDRAFT_74463, MYCGRDRAFT_91959.
* Nicotinamide D-ribonucleotide <=> NAD+. ATP + Nicotinamide D-ribonucleotide <=> Diphosphate + NAD+ (R00137, EC 2.7.7.1, 2.7.7.18). Catalysed by nicotinamide mononucleotide adenylyltransferase: MYCGRDRAFT_66280; nicotinamide-nucleotide adenylyltransferase: MYCGRDRAFT_50578.
* Nicotinamide-beta-riboside <=> Nicotinamide D-ribonucleotide. ATP + Nicotinamide-beta-riboside <=> ADP + Nicotinamide D-ribonucleotide (R02324, EC 2.7.1.22). Catalysed by nicotinamide/nicotinate riboside kinase: MYCGRDRAFT_32378.
* L-Rhamnofuranose <=> L-Rhamnono-1,4-lactone. L-Rhamnofuranose + NAD+ <=> L-Rhamnono-1,4-lactone + NADH + H+ (R03942, EC 1.1.1.173). Catalysed by L-rhamnose 1-dehydrogenase: MYCGRDRAFT_83548.
* L-Rhamnono-1,4-lactone <=> L-Rhamnonate. L-Rhamnono-1,4-lactone + H2O <=> L-Rhamnonate (R03772, EC 3.1.1.65). Catalysed by L-rhamnono-1,4-lactonase: MYCGRDRAFT_33800.
* L-Rhamnonate <=> 2-Dehydro-3-deoxy-L-rhamnonate. L-Rhamnonate <=> 2-Dehydro-3-deoxy-L-rhamnonate + H2O (R03774, EC 4.2.1.90). Catalysed by L-rhamnonate dehydratase: MYCGRDRAFT_32540.
* 2-Dehydro-3-deoxy-L-rhamnonate <=> (S)-Lactaldehyde. 2-Dehydro-3-deoxy-L-rhamnonate <=> (S)-Lactaldehyde + Pyruvate (R02261, EC 4.1.2.53). Catalysed by 2-keto-3-deoxy-L-rhamnonate aldolase: MYCGRDRAFT_65551.
* Deoxycytidine <=> Deoxyuridine. Deoxycytidine + H2O <=> Deoxyuridine + Ammonia (R02485, EC 3.5.4.5). Catalysed by cytidine deaminase: MYCGRDRAFT_102480.
* Deoxyuridine <=> dUMP. dUMP + H2O <=> Deoxyuridine + Orthophosphate (R02102, EC 3.1.3.89). Catalysed by 5'-deoxynucleotidase: MYCGRDRAFT_51582, MYCGRDRAFT_93463.
* Deoxyuridine <=> Uracil. Deoxyuridine + Orthophosphate <=> Uracil + 2-Deoxy-D-ribose 1-phosphate (R02484, EC 2.4.2.1). Catalysed by purine-nucleoside phosphorylase: MYCGRDRAFT_61450.
* Cinnamoyl-CoA <=> trans-Cinnamate. ATP + trans-Cinnamate + CoA <=> AMP + Diphosphate + Cinnamoyl-CoA (R02255, EC 6.2.1.12). Catalysed by 4-coumarate--CoA ligase: MYCGRDRAFT_101358, MYCGRDRAFT_103608, MYCGRDRAFT_107133, MYCGRDRAFT_109731, MYCGRDRAFT_40002, MYCGRDRAFT_51525, MYCGRDRAFT_73985, MYCGRDRAFT_77635, MYCGRDRAFT_84213, MYCGRDRAFT_91866.
* (R)-S-Lactoylglutathione <=> Methylglyoxal. (R)-S-Lactoylglutathione <=> Glutathione + Methylglyoxal (R02530, EC 4.4.1.5). Catalysed by lactoylglutathione lyase: MgGlo1 (MYCGRDRAFT_102499).
* Prostaglandin F2alpha <=> Prostaglandin E2. Prostaglandin F2alpha + NADP+ <=> Prostaglandin E2 + NADPH + H+ (R02581, EC 1.1.1.184, 1.1.1.189). Catalysed by carbonyl reductase 1: MYCGRDRAFT_36990.
* N-Trimethyl-2-aminoethylphosphonate <=> CMP-N-trimethyl-2-aminoethylphosphonate. CTP + N-Trimethyl-2-aminoethylphosphonate <=> Diphosphate + CMP-N-trimethyl-2-aminoethylphosphonate (R02590, EC 2.7.7.15). Catalysed by choline-phosphate cytidylyltransferase: MYCGRDRAFT_24612.
* beta-D-Fructose 6-phosphate <=> alpha-D-Glucose 6-phosphate. alpha-D-Glucose 6-phosphate <=> beta-D-Fructose 6-phosphate (R02740, EC 5.3.1.9). Catalysed by glucose-6-phosphate isomerase: PGI.
* 2-Deoxy-D-ribose 5-phosphate <=> D-Glyceraldehyde 3-phosphate. 2-Deoxy-D-ribose 5-phosphate <=> D-Glyceraldehyde 3-phosphate + Acetaldehyde (R01066, EC 4.1.2.4). Catalysed by deoxyribose-phosphate aldolase: MYCGRDRAFT_77955.
* 2-Deoxy-D-ribose 5-phosphate <=> Deoxyribose. 2-Deoxy-D-ribose 5-phosphate + ADP <=> Deoxyribose + ATP (R02750, EC 2.7.1.15). Catalysed by ribokinase: RBK1.
* 3-Oxoacyl-[acyl-carrier protein] <=> (3R)-3-Hydroxyacyl-[acyl-carrier protein]. (3R)-3-Hydroxyacyl-[acyl-carrier protein] + NADP+ <=> 3-Oxoacyl-[acyl-carrier protein] + NADPH + H+ (R02767, EC 1.1.1.100). Catalysed by 3-oxoacyl-[acyl-carrier protein] reductase: MYCGRDRAFT_111710, MYCGRDRAFT_38460, MYCGRDRAFT_39543, MYCGRDRAFT_68710, MYCGRDRAFT_69382, MYCGRDRAFT_84359.
* XTP <=> Xanthosine 5'-phosphate. XTP + H2O <=> Xanthosine 5'-phosphate + Diphosphate (R02720, EC 3.6.1.66). Catalysed by XTP/dITP diphosphohydrolase: MYCGRDRAFT_46304.
* 5-Hydroxyindoleacetaldehyde <=> Serotonin. Serotonin + H2O + Oxygen <=> 5-Hydroxyindoleacetaldehyde + Ammonia + Hydrogen peroxide (R02908, EC 1.4.3.4). Catalysed by monoamine oxidase: MYCGRDRAFT_48401, MYCGRDRAFT_88816.
* Pantetheine <=> Pantetheine 4'-phosphate. ATP + Pantetheine <=> ADP + Pantetheine 4'-phosphate (R02971, EC 2.7.1.33). Catalysed by type II pantothenate kinase: MYCGRDRAFT_69324.
* Leukotriene B4 <=> Leukotriene A4. Leukotriene A4 + H2O <=> Leukotriene B4 (R03057, EC 3.3.2.6). Catalysed by leukotriene-A4 hydrolase: MYCGRDRAFT_41538.
* O-Acetyl-L-homoserine <=> L-Cystathionine. O-Acetyl-L-homoserine + L-Cysteine <=> L-Cystathionine + Acetate (R03217, EC 2.5.1.48). Catalysed by cystathionine gamma-synthase: MYCGRDRAFT_106762, MYCGRDRAFT_87913.
* 4-Trimethylammoniobutanal <=> 4-Trimethylammoniobutanoate. 4-Trimethylammoniobutanal + NAD+ + H2O <=> 4-Trimethylammoniobutanoate + NADH + H+ (R03283, EC 1.2.1.3). Catalysed by aldehyde dehydrogenase (NAD+): ALD1, MYCGRDRAFT_109704, ALD2, MYCGRDRAFT_41337, ALD3.
* 4-Trimethylammoniobutanoate <=> Carnitine. 4-Trimethylammoniobutanoate + 2-Oxoglutarate + Oxygen <=> Carnitine + Succinate + CO2 (R02397, EC 1.14.11.1). Catalysed by gamma-butyrobetaine dioxygenase: MYCGRDRAFT_34825.
* Pseudouridine <=> Pseudouridine 5'-phosphate. ATP + Pseudouridine <=> ADP + Pseudouridine 5'-phosphate (R03315, EC 2.7.1.83). Catalysed by pseudouridylate synthase / pseudouridine kinase: MYCGRDRAFT_73377.
* N6,N6,N6-Trimethyl-L-lysine <=> (3S)-3-Hydroxy-N6,N6,N6-trimethyl-L-lysine. N6,N6,N6-Trimethyl-L-lysine + 2-Oxoglutarate + Oxygen <=> (3S)-3-Hydroxy-N6,N6,N6-trimethyl-L-lysine + Succinate + CO2 (R03451, EC 1.14.11.8). Catalysed by trimethyllysine dioxygenase: MYCGRDRAFT_103060.
* 2-Hydroxyglutarate <=> 2-Oxoglutarate. 2-Hydroxyglutarate + FAD <=> 2-Oxoglutarate + FADH2 (R03534, EC 1.1.99.2). Catalysed by 2-hydroxyglutarate dehydrogenase: MYCGRDRAFT_111010.
* Cyanate <=> Carbamate. Cyanate + H+ + HCO3- <=> CO2 + Carbamate (R03546, EC 4.2.1.104). Catalysed by cyanate lyase: MYCGRDRAFT_36277.
* Carbamate <=> Carbamoyl phosphate. ATP + Carbamate <=> ADP + Carbamoyl phosphate (R01395, EC 6.3.5.5). Catalysed by carbamoyl-phosphate synthase large subunit: MYCGRDRAFT_109611; carbamoyl-phosphate synthase small subunit: MYCGRDRAFT_56782; carbamoyl-phosphate synthase / aspartate carbamoyltransferase: MYCGRDRAFT_110798.

Name of this pathway: Metabolic pathways - Zymoseptoria tritici
KEGG pathway ztr01100
